Eubacterium hallii DSM 3353 (cgj-tang/MAMBO_MCMC_run): Peptidoglycan Metabolism
Organism: Anaerobutyricum hallii DSM 3353
4 reactions and 3 genes.
The model file names no subsystems; reactions are grouped by the subsystem or pathway that their identifiers have in BiGG, VMH, KEGG or MetaCyc, so a group may be only a fragment of its pathway.

1. glutamine synthetase (uaaAgld), EC 6.3.1.2
   ATP + Ammonium + Undecaprenyl-diphospho-N-acetylmuramoyl-(N-acetylglucosamine)-L-alanyl-D-glutamyl-L-lysyl-D-alanyl-D-alanine => ADP + proton + hydrogenphosphate + Undecaprenyl-diphospho-N-acetylmuramoyl-(N-acetylglucosamine)-L-alanyl-D-glutaminyl-L-lysyl-D-alanyl-D-alanine  (cytosol)
   Genes: 0000000.0.peg.2386 [g268]

2. phospho-N-acetylmuramoyl-pentapeptide-transferase (gamma-glutamate), EC 2.7.8.13
   UDP-N-acetylmuramoyl-L-alanyl-gamma-D-glutamyl-L-lysyl-D-alanyl-D-alanine + Undecaprenyl phosphate => Undecaprenyl-diphospho-N-acetylmuramoyl-L-alanyl-gamma-D-glutamyl-L-lysyl-D-alanyl-D-alanine + UMP  (cytosol)
   Genes: 0000000.0.peg.2106 [g418]

3. UDP-N-acetylglucosamine-N-acetylmuramyl-(pentapeptide)pyrophosphoryl-undecaprenol N-acetylglucosamine transferase, EC 2.4.1.227
   Undecaprenyl-diphospho-N-acetylmuramoyl-L-alanyl-gamma-D-glutamyl-L-lysyl-D-alanyl-D-alanine + UDP-N-acetyl-alpha-D-glucosamine(2-) => proton + Undecaprenyl-diphospho-N-acetylmuramoyl-(N-acetylglucosamine)-L-alanyl-gamma-D-glutamyl-L-lysyl-D-alanyl-D-alanine + UDP  (cytosol)
   Genes: 0000000.0.peg.284 [g588]

4. glutamine synthetase (uaaGgla), EC 6.3.1.2
   ATP + Ammonium + Undecaprenyl-diphospho-N-acetylmuramoyl-(N-acetylglucosamine)-L-alanyl-gamma-D-glutamyl-L-lysyl-D-alanyl-D-alanine => ADP + proton + hydrogenphosphate + Undecaprenyl-diphospho-N-acetylmuramoyl-(N-acetylglucosamine)-L-alanyl-D-isoglutaminyl-L-lysyl-D-alanyl-D-alanine  (cytosol)
   Genes: 0000000.0.peg.2386 [g268]

Genes: 0000000.0.peg.2386, 0000000.0.peg.2106, 0000000.0.peg.284